One subsystem of Bl_obeum_A2162 (cumbof/muODE), a genome-scale metabolic model of an organism or community that the file does not name: 13 reactions and 5 genes.

1. 5,6,7,8-Tetrahydrofolate:NAD+ oxidoreductase, EC 1.5.1.3
   NAD + Tetrahydrofolate <-> H+ + NADH + Dihydrofolate  (cytosol)
   Genes: NZ_DS483518_1_16

2. 5,6,7,8-Tetrahydrofolate:NADP+ oxidoreductase, EC 1.5.1.3
   NADP + Tetrahydrofolate <-> H+ + NADPH + Dihydrofolate  (cytosol)
   Genes: NZ_DS483518_1_16

3. Dihydrofolate:NAD+ oxidoreductase, EC 1.5.1.3
   NAD + Dihydrofolate <-> H+ + NADH + Folate  (cytosol)
   Genes: NZ_DS483518_1_16

4. Dihydrofolate:NADP+ oxidoreductase, EC 1.5.1.3
   H+ + NADPH + Folate -> NADP + Dihydrofolate  (cytosol)
   Genes: NZ_DS483518_1_16

5. 5,6,7,8-tetrahydrofolate:NADP+ oxidoreductase, EC 1.5.1.3
   2 H+ + 2 NADPH + Folate -> 2 NADP + Tetrahydrofolate  (cytosol)
   Genes: NZ_DS483518_1_16

6. 5,10-Methylenetetrahydrofolate:glycine hydroxymethyltransferase, EC 2.1.2.1
   H2O + Glycine + 5-10-Methylenetetrahydrofolate <-> L-Serine + Tetrahydrofolate  (cytosol)
   Genes: NZ_DS483518_1_540

7. 5,10-methylenetetrahydromethanopterin:glycine hydroxymethyltransferase, EC 2.1.2.1
   L-Serine + H4MPT -> H2O + Glycine + 5,10-Methylenetetrahydromethanopterin  (cytosol)
   Genes: NZ_DS483518_1_540 Closed in the default model.

8. glycine synthase, EC 1.4.4.2
   NAD + Glycine + Tetrahydrofolate -> CO2 + NADH + NH3 + 5-10-Methylenetetrahydrofolate  (cytosol)
   Genes: NZ_DS483517_1_309

9. 5,10-methylenetetrahydrofolate:NADP+ oxidoreductase, EC 1.5.1.5
   NADP + 5-10-Methylenetetrahydrofolate <-> NADPH + 5-10-Methenyltetrahydrofolate  (cytosol)
   Genes: NZ_DS483518_1_575

10. 5,10-Methenyltetrahydrofolate 5-hydrolase(decyclizing), EC 3.5.4.9
   H2O + 5-10-Methenyltetrahydrofolate <-> H+ + 10-Formyltetrahydrofolate  (cytosol)
   Genes: NZ_DS483518_1_575

11. 5,10-Methylenetetrahydrofolate:dUMP C-methyltransferase, EC 2.1.1.45
   5-10-Methylenetetrahydrofolate + dUMP -> Dihydrofolate + dTMP  (cytosol)
   Genes: NZ_DS483516_1_225

12. TMDSf, EC 2.1.1.45
   5-10-Methylenetetrahydrofolate + dUMP + FMNH2 <-> H+ + FMN + Tetrahydrofolate + dTMP  (cytosol)
   Genes: NZ_DS483516_1_225

13. 5,6,7,8-Tetrahydrofolate:NAD+ oxidoreductase, EC 1.5.1.3
   2 H+ + 2 NADH + Folate -> 2 NAD + Tetrahydrofolate  (cytosol)
   Genes: NZ_DS483518_1_16

Subsystem: N10-formyl-tetrahydrofolate biosynthesis